One subsystem of Shewanella_baltica_S15_bc12_testmultiplegenomes (TheMEMOLab/SalmonMicrobialGenomeAtlas_SMGA), a genome-scale metabolic model of Shewanella baltica: 3 reactions and 2 genes.

1. NADPH protein-disulfide oxidoreductase
   Nicotinamide adenine dinucleotide phosphate + Protein dithiol <=> proton + Nicotinamide adenine dinucleotide phosphate - reduced + Protein disulfide  (cytosol)
   Genes: Shewanella_baltica_S15_bc12__testmultiplegenomes.RAST.CDS.3916

2. RE3351C
   5-Hydroxyisourate + Water <=> (R)-Allantoin + Carbon dioxide  (cytosol)

3. Peptide-methionine thioredoxin-disulfide S-oxidoreductase
   Water + Peptide-L-methionine + Oxidized thioredoxin <=> Peptide-L-methionine (R)-S-oxide + Reduced thioredoxin  (cytosol)
   Genes: Shewanella_baltica_S15_bc12__testmultiplegenomes.RAST.CDS.1964

Genes: Shewanella_baltica_S15_bc12__testmultiplegenomes.RAST.CDS.3916, Shewanella_baltica_S15_bc12__testmultiplegenomes.RAST.CDS.1964

Subsystem: Others